mycolate biosynthesis in an organism or community that the file does not name
Subsystem of GCA_029023785.1 (dienerlab/2026_strain_course), a genome-scale metabolic model of an organism or community that the file does not name. It holds 77 reactions and 9 genes.

reaction | equation | compartment | EC | gene rule | PMID
Dodecanoyl-[acyl-carrier protein]:malonyl-CoA C-acyltransferase(decarboxylating, oxoacyl- and enoyl-reducing) | H+ + NADH + (2E)-Dodecenoyl-[acp] -> NAD + Dodecanoyl-ACP | cytosol | 1.3.1.9 | CP118955_1_1357 or CP118955_1_1675 or CP118955_1_1813 | -
dodecanoyl-[acyl-carrier-protein]:malonyl-[acyl-carrier-protein] C-acyltransferase (decarboxylating) | H+ + Dodecanoyl-ACP + Malonyl-acyl-carrierprotein- -> CO2 + 3-oxotetradecanoyl-acp + ACP | cytosol | 2.3.1.179, 2.3.1.41 | CP118955_1_131 or CP118955_1_1674 or CP118955_1_1675 or CP118955_1_1678 or CP118955_1_1813 | -
(3R)-3-Hydroxytetradecanoyl-[acyl-carrier-protein]:NADP+ oxidoreductase | NADP + HMA <-> H+ + NADPH + 3-oxotetradecanoyl-acp | cytosol | 2.3.1.85, 2.3.1.86 | CP118955_1_1675 or CP118955_1_1813 | -
acetyl-CoA:[acyl-carrier-protein] S-acetyltransferase | Acetyl-CoA + ACP <-> CoA + Acetyl-ACP | cytosol | 2.3.1.180 | CP118955_1_131 or CP118955_1_1675 or CP118955_1_1678 or CP118955_1_1813 | -
Acyl-[acyl-carrier-protein]:malonyl-[acyl-carrier-protein] C-acyltransferase (decarboxylating) | H+ + Malonyl-acyl-carrierprotein- + Acetyl-ACP -> CO2 + Acetoacetyl-ACP + ACP | cytosol | 2.3.1.179, 2.3.1.41 | CP118955_1_131 or CP118955_1_1674 or CP118955_1_1675 or CP118955_1_1678 or CP118955_1_1813 | -
(3R)-3-Hydroxybutanoyl-[acyl-carrier protein]:NADP+ oxidoreductase | NADP + (R)-3-Hydroxybutanoyl-[acyl-carrier protein] <-> H+ + NADPH + Acetoacetyl-ACP | cytosol | 2.3.1.85, 2.3.1.86 | CP118955_1_1675 or CP118955_1_1813 | -
Malonyl-CoA:[acyl-carrier-protein] S-malonyltransferase | Malonyl-CoA + ACP -> CoA + Malonyl-acyl-carrierprotein- | cytosol | 2.3.1.39 | CP118955_1_131 or CP118955_1_1675 or CP118955_1_1676 or CP118955_1_1813 | -
Octanoyl-[acyl-carrier protein]:malonyl-[acyl-carrier-protein] C-acyltransferase (decarboxylating) | H+ + Octanoyl-ACP + Malonyl-acyl-carrierprotein- -> CO2 + 3-oxodecanoyl-acp + ACP | cytosol | 2.3.1.179, 2.3.1.41 | CP118955_1_131 or CP118955_1_1674 or CP118955_1_1675 or CP118955_1_1678 or CP118955_1_1813 | -
(3R)-3-Hydroxydecanoyl-[acyl-carrier-protein]:NADP+ oxidoreductase | H+ + NADPH + 3-oxodecanoyl-acp -> NADP + (R)-3-Hydroxydecanoyl-[acyl-carrier protein] | cytosol | 2.3.1.85, 2.3.1.86 | CP118955_1_1675 or CP118955_1_1813 | -
(3R)-3-Hydroxybutanoyl-[acyl-carrier-protein] hydro-lyase | (R)-3-Hydroxydecanoyl-[acyl-carrier protein] <-> H2O + (2E)-Decenoyl-[acp] | cytosol | 2.3.1.85, 2.3.1.86 | CP118955_1_131 or CP118955_1_1356 or CP118955_1_1672 or CP118955_1_1675 or CP118955_1_1813 | -
Decanoyl-[acyl-carrier protein]:malonyl-CoA C-acyltransferase(decarboxylating, oxoacyl- and enoyl-reducing) | H+ + NADH + (2E)-Decenoyl-[acp] -> NAD + Decanoyl-ACP | cytosol | 1.3.1.9 | CP118955_1_1357 or CP118955_1_1675 or CP118955_1_1813 | -
Decanoyl-[acyl-carrier protein]:malonyl-[acyl-carrier-protein] C-acyltransferase (decarboxylating) | H+ + Decanoyl-ACP + Malonyl-acyl-carrierprotein- -> CO2 + 3-oxododecanoyl-acp + ACP | cytosol | 2.3.1.179, 2.3.1.41 | CP118955_1_131 or CP118955_1_1674 or CP118955_1_1675 or CP118955_1_1678 or CP118955_1_1813 | -
(3R)-3-Hydroxydodecanoyl-[acyl-carrier-protein]:NADP+ oxidoreductase | NADP + D-3-Hydroxydodecanoyl-[acp] <-> H+ + NADPH + 3-oxododecanoyl-acp | cytosol | 2.3.1.85, 2.3.1.86 | CP118955_1_1675 or CP118955_1_1813 | -
Tetradecanoyl-[acyl-carrier protein]:malonyl-[acyl-carrier-protein] C-acyltransferase (decarboxylating) | H+ + Myristoyl-ACP + Malonyl-acyl-carrierprotein- -> CO2 + 3-oxohexadecanoyl-acp + ACP | cytosol | 2.3.1.179, 2.3.1.41 | CP118955_1_131 or CP118955_1_1674 or CP118955_1_1675 or CP118955_1_1678 or CP118955_1_1813 | -
(3R)-3-Hydroxypalmitoyl-[acyl-carrier-protein]:NADP+ oxidoreductase | NADP + R-3-hydroxypalmitoyl-acyl-carrierprotein- <-> H+ + NADPH + 3-oxohexadecanoyl-acp | cytosol | 2.3.1.85, 2.3.1.86 | CP118955_1_1675 or CP118955_1_1813 | -
butyryl-[acyl-carrier protein]:malonyl-[acyl-carrier-protein] C-acyltransferase (decarboxylating) | H+ + Butyryl-ACP + Malonyl-acyl-carrierprotein- -> CO2 + 3-Oxohexanoyl-[acp] + ACP | cytosol | 2.3.1.179, 2.3.1.41 | CP118955_1_131 or CP118955_1_1674 or CP118955_1_1675 or CP118955_1_1678 or CP118955_1_1813 | -
(3R)-3-Hydroxyhexanoyl-[acyl-carrier-protein]:NADP+ oxidoreductase | NADP + D-3-Hydroxyhexanoyl-[acp] <-> H+ + NADPH + 3-Oxohexanoyl-[acp] | cytosol | 2.3.1.85, 2.3.1.86 | CP118955_1_1675 or CP118955_1_1813 | -
hexanoyl-[acyl-carrier protein]:malonyl-[acyl-carrier-protein] C-acyltransferase (decarboxylating) | H+ + Hexanoyl-ACP + Malonyl-acyl-carrierprotein- -> CO2 + 3-oxooctanoyl-acp + ACP | cytosol | 2.3.1.179, 2.3.1.41 | CP118955_1_131 or CP118955_1_1674 or CP118955_1_1675 or CP118955_1_1678 or CP118955_1_1813 | -
(3R)-3-Hydroxyoctanoyl-[acyl-carrier-protein]:NADP+ oxidoreductase | NADP + (R)-3-Hydroxyoctanoyl-[acyl-carrier protein] <-> H+ + NADPH + 3-oxooctanoyl-acp | cytosol | 2.3.1.85, 2.3.1.86 | CP118955_1_1675 or CP118955_1_1813 | -
3-oxoacyl-[acyl-carrier-protein] synthase (n-C12:1) | H+ + Malonyl-acyl-carrierprotein- + cis-dec-3-enoyl-[acyl-carrier protein] -> CO2 + ACP + 3-oxo-cis-dodec-5-enoyl-[acyl-carrier protein] | cytosol | 2.3.1.179, 2.3.1.41 | CP118955_1_1674 | -
3-oxoacyl-[acyl-carrier-protein] reductase (n-C12:1) | H+ + NADPH + 3-oxo-cis-dodec-5-enoyl-[acyl-carrier protein] <-> NADP + (R)-3-hydroxy-cis-dodec-5-enoyl-[acyl-carrier protein] | cytosol | 1.1.1.100 | - | -
3-hydroxyacyl-[acyl-carrier-protein] dehydratase (n-C12:1) | (R)-3-hydroxy-cis-dodec-5-enoyl-[acyl-carrier protein] -> H2O + trans-3-cis-5-dodecenoyl-[acyl-carrier protein] | cytosol | 4.2.1.59 | CP118955_1_1356 or CP118955_1_1672 | -
enoyl-[acyl-carrier-protein] reductase (NADH) (n-C12:1) | H+ + NADH + trans-3-cis-5-dodecenoyl-[acyl-carrier protein] <-> NAD + cis-dodec-5-enoyl-[acyl-carrier protein] | cytosol | 1.3.1.9 | CP118955_1_1357 | -
3-oxoacyl-[acyl-carrier-protein] synthase (n-C14:1) | H+ + Malonyl-acyl-carrierprotein- + cis-dodec-5-enoyl-[acyl-carrier protein] -> CO2 + ACP + 3-oxo-cis-myristol-7-eoyl-[acyl-carrier protein] | cytosol | 2.3.1.179, 2.3.1.41 | CP118955_1_1674 | -
3-oxoacyl-[acyl-carrier-protein] reductase (n-C14:1) | H+ + NADPH + 3-oxo-cis-myristol-7-eoyl-[acyl-carrier protein] <-> NADP + (R)-3-hydroxy-cis-myristol-7-eoyl-[acyl-carrier protein] | cytosol | 1.1.1.100 | - | -
3-hydroxyacyl-[acyl-carrier-protein] dehydratase (n-C14:1) | (R)-3-hydroxy-cis-myristol-7-eoyl-[acyl-carrier protein] -> H2O + trans-3-cis-7-myristoleoyl-[acyl-carrier protein] | cytosol | 4.2.1.59 | CP118955_1_1356 or CP118955_1_1672 | -
enoyl-[acyl-carrier-protein] reductase (NADH) (n-C14:1) | H+ + NADH + trans-3-cis-7-myristoleoyl-[acyl-carrier protein] <-> NAD + Tetradecenoyl-ACP | cytosol | 1.3.1.9 | CP118955_1_1357 | -
3-oxoacyl-[acyl-carrier-protein] synthase (n-C16:1) | H+ + Malonyl-acyl-carrierprotein- + Tetradecenoyl-ACP -> CO2 + ACP + 3-oxo-cis-palm-9-eoyl-[acyl-carrier protein] | cytosol | 2.3.1.179, 2.3.1.41 | CP118955_1_1674 | -
3-oxoacyl-[acyl-carrier-protein] reductase (n-C16:1) | H+ + NADPH + 3-oxo-cis-palm-9-eoyl-[acyl-carrier protein] <-> NADP + (R)-3-hydroxy-cis-palm-9-eoyl-[acyl-carrier protein] | cytosol | 1.1.1.100 | - | -
3-hydroxyacyl-[acyl-carrier-protein] dehydratase (n-C16:1) | (R)-3-hydroxy-cis-palm-9-eoyl-[acyl-carrier protein] -> H2O + trans-3-cis-9-palmitoleoyl-[acyl-carrier protein] | cytosol | 4.2.1.59 | CP118955_1_1356 or CP118955_1_1672 | -
enoyl-[acyl-carrier-protein] reductase (NADH) (n-C16:1) | H+ + NADH + trans-3-cis-9-palmitoleoyl-[acyl-carrier protein] <-> NAD + Hexadecenoyl-ACP | cytosol | 1.3.1.9 | CP118955_1_1357 | -
3-oxoacyl-[acyl-carrier-protein] synthase (n-C18:1) | H+ + Malonyl-acyl-carrierprotein- + Hexadecenoyl-ACP -> CO2 + ACP + 3-oxo-cis-vacc-11-enoyl-[acyl-carrier protein] | cytosol | 2.3.1.179, 2.3.1.41 | CP118955_1_1674 | -
3-oxoacyl-[acyl-carrier-protein] reductase (n-C18:1) | H+ + NADPH + 3-oxo-cis-vacc-11-enoyl-[acyl-carrier protein] <-> NADP + (R)-3-hydroxy-cis-vacc-11-enoyl-[acyl-carrier protein] | cytosol | 1.1.1.100 | - | -
3-hydroxyacyl-[acyl-carrier-protein] dehydratase (n-C18:1) | (R)-3-hydroxy-cis-vacc-11-enoyl-[acyl-carrier protein] -> H2O + trans-3-cis-11-vacceoyl-[acyl-carrier protein] | cytosol | 4.2.1.59 | CP118955_1_1356 or CP118955_1_1672 | -
enoyl-[acyl-carrier-protein] reductase (NADH) (n-C18:1) | H+ + NADH + trans-3-cis-11-vacceoyl-[acyl-carrier protein] <-> NAD + Octadecenoyl-ACP | cytosol | 1.3.1.9 | CP118955_1_1357 | -
3-oxoacyl-[acyl-carrier-protein] synthase (n-C18:0) | H+ + Malonyl-acyl-carrierprotein- + Palmitoyl-ACP -> CO2 + ACP + 3-Oxooctadecanoyl-[acyl-carrier protein] | cytosol | 2.3.1.179, 2.3.1.41 | CP118955_1_1674 | -
3-oxoacyl-[acyl-carrier-protein] reductase (n-C18:0) | H+ + NADPH + 3-Oxooctadecanoyl-[acyl-carrier protein] <-> NADP + R-3-Hydroxyoctadecanoyl-acyl-carrierprotein- | cytosol | 1.1.1.100 | - | -
3-hydroxyacyl-[acyl-carrier-protein] dehydratase (n-C18:0) | R-3-Hydroxyoctadecanoyl-acyl-carrierprotein- -> H2O + trans-octadec-2-enoyl-[acyl-carrier protein] | cytosol | 4.2.1.59 | CP118955_1_1356 or CP118955_1_1672 | -
b-ketoacyl synthetase (Iso-C14:0) | 12 H+ + 8 NADPH + 4 Malonyl-acyl-carrierprotein- + Iso-C6:0 ACP -> 4 H2O + 4 CO2 + 8 NADP + 4 ACP + Iso-C14:0 ACP | cytosol | 2.3.1.179, 2.3.1.41 | CP118955_1_1674 | -
b-ketoacyl synthetase (Iso-C15:0) | 12 H+ + 8 NADPH + 4 Malonyl-acyl-carrierprotein- + Iso-C7:0 ACP -> 4 H2O + 4 CO2 + 8 NADP + 4 ACP + iso-C15:0 ACP | cytosol | 2.3.1.179, 2.3.1.41 | CP118955_1_1674 | -
b-ketoacyl synthetase (C15:0) | 15 H+ + 10 NADPH + 5 Malonyl-acyl-carrierprotein- + Fatty Acid (n-C5:0 ACP) -> 5 H2O + 5 CO2 + 10 NADP + 5 ACP + pentadecanoyl-ACP (n-C15:0ACP) | cytosol | 2.3.1.179, 2.3.1.41 | CP118955_1_1674 | -
b-ketoacyl synthetase (Iso-C16:0) | 15 H+ + 10 NADPH + 5 Malonyl-acyl-carrierprotein- + Iso-C6:0 ACP -> 5 H2O + 5 CO2 + 10 NADP + 5 ACP + Iso-C16:0 ACP | cytosol | 2.3.1.179, 2.3.1.41 | CP118955_1_1674 | -
b-ketoacyl synthetase (C17:0) | 18 H+ + 12 NADPH + 6 Malonyl-acyl-carrierprotein- + Fatty Acid (n-C5:0 ACP) -> 6 H2O + 6 CO2 + 12 NADP + 6 ACP + heptadecanoyl-ACP (n-C17:0ACP) | cytosol | 2.3.1.179, 2.3.1.41 | CP118955_1_1674 | -
(3R)-3-Hydroxybutanoyl-[acyl-carrier-protein] hydro-lyase | (R)-3-Hydroxybutanoyl-[acyl-carrier protein] -> H2O + But-2-enoyl-[acyl-carrier protein] | cytosol | 4.2.1.59 | CP118955_1_1356 or CP118955_1_1672 | -
Butyryl-[acyl-carrier protein]:malonyl-CoA C-acyltransferase(decarboxylating, oxoacyl- and enoyl-reducing) | H+ + NADH + But-2-enoyl-[acyl-carrier protein] -> NAD + Butyryl-ACP | cytosol | 1.3.1.9 | CP118955_1_1357 or CP118955_1_1675 or CP118955_1_1813 | -
3-hydroxyacyl-[acyl-carrier-protein] dehydratase (n-C4:0) | (R)-3-Hydroxyacyl-[acyl-carrier protein] <-> H2O + But-2-enoyl-[acyl-carrier protein] | cytosol | 4.2.1.59 | CP118955_1_1356 or CP118955_1_1672 | -
(3R)-3-Hydroxybutanoyl-[acyl-carrier-protein] hydro-lyase | D-3-Hydroxyhexanoyl-[acp] <-> H2O + (2E)-Hexenoyl-[acp] | cytosol | 2.3.1.85, 2.3.1.86 | CP118955_1_131 or CP118955_1_1356 or CP118955_1_1672 or CP118955_1_1675 or CP118955_1_1813 | -
Hexanoyl-[acyl-carrier protein]:malonyl-CoA C-acyltransferase(decarboxylating, oxoacyl- and enoyl-reducing) | H+ + NADH + (2E)-Hexenoyl-[acp] -> NAD + Hexanoyl-ACP | cytosol | 1.3.1.9 | CP118955_1_1357 or CP118955_1_1675 or CP118955_1_1813 | -
(3R)-3-Hydroxypalmitoyl-[acyl-carrier-protein] hydro-lyase | R-3-hydroxypalmitoyl-acyl-carrierprotein- <-> H2O + (2E)-Hexadecenoyl-[acp] | cytosol | 2.3.1.85, 2.3.1.86 | CP118955_1_131 or CP118955_1_1356 or CP118955_1_1672 or CP118955_1_1675 or CP118955_1_1813 | -
Hexadecanoyl-[acyl-carrier protein]:malonyl-CoA C-acyltransferase(decarboxylating, oxoacyl- and enoyl-reducing) | H+ + NADH + (2E)-Hexadecenoyl-[acp] -> NAD + hexadecanoyl-acp | cytosol | 1.3.1.9 | CP118955_1_1357 or CP118955_1_1675 or CP118955_1_1813 | -
trans hexadecenoyl-[acp] reductase | H+ + NADH + (2E)-Hexadecenoyl-[acp] -> NAD + Palmitoyl-ACP | cytosol | 1.3.1.9 | CP118955_1_1357 | -
(3R)-3-Hydroxybutanoyl-[acyl-carrier-protein] hydro-lyase | (R)-3-Hydroxyoctanoyl-[acyl-carrier protein] -> H2O + (2E)-Octenoyl-[acp] | cytosol | 2.3.1.85, 2.3.1.86 | CP118955_1_131 or CP118955_1_1356 or CP118955_1_1672 or CP118955_1_1675 or CP118955_1_1813 | -
Octanoyl-[acyl-carrier protein]:malonyl-CoA C-acyltransferase(decarboxylating, oxoacyl- and enoyl-reducing) | H+ + NADH + (2E)-Octenoyl-[acp] -> NAD + Octanoyl-ACP | cytosol | 1.3.1.9 | CP118955_1_1357 or CP118955_1_1675 or CP118955_1_1813 | -
(3R)-3-Hydroxypalmitoyl-[acyl-carrier-protein] hydro-lyase | HMA <-> H2O + (2E)-Tetradecenoyl-[acp] | cytosol | 2.3.1.85, 2.3.1.86 | CP118955_1_131 or CP118955_1_1356 or CP118955_1_1672 or CP118955_1_1675 or CP118955_1_1813 | -
Tetradecanoyl-[acyl-carrier protein]:malonyl-CoA C-acyltransferase(decarboxylating, oxoacyl- and enoyl-reducing) | H+ + NADH + (2E)-Tetradecenoyl-[acp] -> NAD + Myristoyl-ACP | cytosol | 1.3.1.9 | CP118955_1_1357 or CP118955_1_1675 or CP118955_1_1813 | -
4-methyl-3-oxo-hexanoyl-ACP:NADP+ oxidoreductase | H+ + NADPH + 4-methyl-3-oxo-hexanoyl-ACP <-> NADP + 4-methyl-3-hydroxy-hexanoyl-ACP | cytosol | 1.1.1.100 | - | -
6-methyl-3-oxo-octanoyl-ACP:NADP+ oxidoreductase | H+ + NADPH + 6-methyl-3-oxo-octanoyl-ACP <-> NADP + 6-methyl-3-hydroxy-octanoyl-ACP | cytosol | 1.1.1.100 | - | -
8-methyl-3-oxo-decanoyl-ACP:NADP+ oxidoreductase | H+ + NADPH + 8-methyl-3-oxo-decanoyl-ACP <-> NADP + 8-methyl-3-hydroxy-decanoyl-ACP | cytosol | 1.1.1.100 | - | -
10-methyl-3-oxo-dodecanoyl-ACP:NADP+ oxidoreductase | H+ + NADPH + 10-methyl-3-oxo-dodecanoyl-ACP <-> NADP + 10-methyl-3-hydroxy-dodecanoyl-ACP | cytosol | 1.1.1.100 | - | -
12-methyl-3-oxo-tetra-decanoyl-ACP:NADP+ oxidoreductase | H+ + NADPH + 12-methyl-3-oxo-tetra-decanoyl-ACP <-> NADP + 12-methyl-3-hydroxy-tetra-decanoyl-ACP | cytosol | 1.1.1.100 | - | -
14-methyl-3-oxo-hexa-decanoyl-ACP:NADP+ oxidoreductase | H+ + NADPH + 14-methyl-3-oxo-hexa-decanoyl-ACP <-> NADP + 14-methyl-3-hydroxy-hexa-decanoyl-ACP | cytosol | 1.1.1.100 | - | -
5-methyl-3-oxo-hexanoyl-ACP:NADP+ oxidoreductase | H+ + NADPH + 5-methyl-3-oxo-hexanoyl-ACP <-> NADP + 5-methyl-3-hydroxy-hexanoyl-ACP | cytosol | 1.1.1.100 | - | -
7-methyl-3-oxo-octanoyl-ACP:NADP+ oxidoreductase | H+ + NADPH + 7-methyl-3-oxo-octanoyl-ACP <-> NADP + 7-methyl-3-hydroxy-octanoyl-ACP | cytosol | 1.1.1.100 | - | -
9-methyl-3-oxo-decanoyl-ACP:NADP+ oxidoreductase | H+ + NADPH + 9-methyl-3-oxo-decanoyl-ACP <-> NADP + 9-methyl-3-hydroxy-decanoyl-ACP | cytosol | 1.1.1.100 | - | -
11-methyl-3-oxo-dodecanoyl-ACP:NADP+ oxidoreductase | H+ + NADPH + 11-methyl-3-oxo-dodecanoyl-ACP <-> NADP + 11-methyl-3-hydroxy-dodecanoyl-ACP | cytosol | 1.1.1.100 | - | -
13-methyl-3-oxo-tetra-decanoyl-ACP:NADP+ oxidoreductase | H+ + NADPH + 13-methyl-3-oxo-tetra-decanoyl-ACP <-> NADP + 13-methyl-3-hydroxy-tetra-decanoyl-ACP | cytosol | 1.1.1.100 | - | -
15-methyl-3-oxo-hexa-decanoyl-ACP:NADP+ oxidoreductase | H+ + NADPH + 15-methyl-3-oxo-hexa-decanoyl-ACP <-> NADP + 15-methyl-3-hydroxy-hexa-decanoyl-ACP | cytosol | 1.1.1.100 | - | -
4-methyl-3-oxo-pentanoyl-ACP:NADP+ oxidoreductase | H+ + NADPH + 4-methyl-3-oxo-pentanoyl-ACP <-> NADP + 4-methyl-3-hydroxy-pentanoyl-ACP | cytosol | 1.1.1.100 | - | -
6-methyl-3-oxo-heptanoyl-ACP:NADP+ oxidoreductase | H+ + NADPH + 6-methyl-3-oxo-heptanoyl-ACP <-> NADP + 6-methyl-3-hydroxy-heptanoyl-ACP | cytosol | 1.1.1.100 | - | -
8-methyl-3-oxo-nonanoyl-ACP:NADP+ oxidoreductase | H+ + NADPH + 8-methyl-3-oxo-nonanoyl-ACP <-> NADP + 8-methyl-3-hydroxy-nonanoyl-ACP | cytosol | 1.1.1.100 | - | -
10-methyl-3-oxo-undecanoyl-ACP:NADP+ oxidoreductase | H+ + NADPH + 10-methyl-3-oxo-undecanoyl-ACP <-> NADP + 10-methyl-3-hydroxy-undecanoyl-ACP | cytosol | 1.1.1.100 | - | -
12-methyl-3-oxo-tridecanoyl-ACP:NADP+ oxidoreductase | H+ + NADPH + 12-methyl-3-oxo-tridecanoyl-ACP <-> NADP + 12-methyl-3-hydroxy-tridecanoyl-ACP | cytosol | 1.1.1.100 | - | -
14-methyl-3-oxo-pentadecanoyl-ACP:NADP+ oxidoreductase | H+ + NADPH + 14-methyl-3-oxo-pentadecanoyl-ACP <-> NADP + 14-methyl-3-hydroxy-pentadecanoyl-ACP | cytosol | 1.1.1.100 | - | -
3-Hydroxyoctodecanoyl-ACP:NADP+ oxidoreductase | H+ + NADPH + 3-Oxooctodecanoyl-ACP <-> NADP + 3-Hydroxyoctodecanoyl-ACP | cytosol | 1.1.1.100 | - | -
acyl-[acyl-carrier-protein]:NAD+ oxidoreductase | H+ + NADH + trans-2,3-Dehydroacyl-[acyl-carrier protein] -> NAD + Acyl-[acyl-carrier protein] | cytosol | 1.3.1.9 | CP118955_1_1357 | -
(3R)-3-Hydroxypalmitoyl-[acyl-carrier protein] hydro-lyase | R-3-hydroxypalmitoyl-acyl-carrierprotein- <-> H2O + 2-Hexadecenoyl-[acyl-carrier protein] | cytosol | 4.2.1.59 | CP118955_1_1356 or CP118955_1_1672 | -
rxn07579 | H+ + NADH + (2E)-Octadecenoyl-[acp] -> NAD + Stearoyl-[acyl-carrier protein] | cytosol | 1.3.1.9 | CP118955_1_1357 | -